One subsystem of SRR9275310.asm1 (Gibbons-Lab/2021_microbiome_course_data), a genome-scale metabolic model of an organism or community that the file does not name: 44 reactions and 33 genes.
The model file names no subsystems; reactions are grouped by the subsystem or pathway that their identifiers have in BiGG, VMH, KEGG or MetaCyc, so a group may be only a fragment of its pathway.

reaction | equation | compartment | EC | gene rule | PMID
3-hydroxyacyl-[acyl-carrier-protein] dehydratase (n-C8:0) | (R)-3-Hydroxyoctanoyl-[acyl-carrier protein] => H2O + Trans-Oct-2-enoyl-[acyl-carrier protein] | cytosol | 2.3.1.-, 2.3.1.85, 2.3.1.86, 4.2.1.58, 4.2.1.59, 4.2.1.61 | k141_521_18 | -
Enoyl-[acyl-carrier-protein] reductase (NADH) (n-C8:0) | H+ + NADH + Trans-Oct-2-enoyl-[acyl-carrier protein] => NAD+ + Octanoyl-ACP (n-C8:0ACP) | cytosol | 2.3.1.- | k141_570_1 | -
Fatty-acyl-ACP hydrolase | H2O + Octanoyl-ACP (n-C8:0ACP) => Acyl carrier protein + H+ + Octanoate (n-C8:0) | cytosol | 3.1.2.21 | - | -
Acyl-[acyl-carrier-protein] synthetase  (n-C14:1) | Acyl carrier protein + ATP + Tetradecenoate (n-C14:1) => AMP + Diphosphate + Cis-tetradec-7-enoyl-[acyl-carrier protein] (n-C14:1) | cytosol | 6.2.1.20 | k141_1729_4 or k141_389_29 or (k141_1745_67 and k141_389_29) | -
Acyl-[acyl-carrier-protein] synthetase  (n-C16:1) | Acyl carrier protein + ATP + Hexadecenoate (n-C16:1) => AMP + Cis-hexadec-9-enoyl-[acyl-carrier protein] (n-C16:1) + Diphosphate | cytosol | - | k141_1729_4 or k141_389_29 or (k141_1745_67 and k141_389_29) | -
Acyl-[acyl-carrier-protein] synthetase  (n-C12:0) | Acyl carrier protein + ATP + Dodecanoate (n-C12:0) => AMP + Dodecanoyl-ACP (n-C12:0ACP) + Diphosphate | cytosol | 6.2.1. | k141_1729_4 or k141_389_29 or (k141_1745_67 and k141_389_29) | -
Acyl-[acyl-carrier-protein] synthetase  (n-C8:0) | Acyl carrier protein + ATP + Octanoate (n-C8:0) => AMP + Octanoyl-ACP (n-C8:0ACP) + Diphosphate | cytosol | 6.2.1. | k141_1729_4 or k141_389_29 or (k141_1745_67 and k141_389_29) | -
D-alanine-D-alanine ligase (reversible) | 2 D-Alanine + ATP <=> ADP + D-Alanyl-D-alanine + H+ + Phosphate | cytosol | 6.3.2.4 | k141_145_3 or k141_749_33 | -
UDP-N-acetylmuramoyl-L-alanyl-D-glutamyl-meso-2,6-diaminopimeloyl-D-alanyl-D-alanine synthetase | D-Alanyl-D-alanine + ATP + UDP-N-acetylmuramoyl-L-alanyl-D-gamma-glutamyl-meso-2,6-diaminopimelate => ADP + H+ + Phosphate + UDP-N-acetylmuramoyl-L-alanyl-D-glutamyl-meso-2,6-diaminopimeloyl-D-alanyl-D-alanine | cytosol | 6.3.2.10 | k141_58_174 | -
Phospho-N-acetylmuramoyl-pentapeptide-transferase (meso-2,6-diaminopimelate) | Undecaprenyl phosphate + UDP-N-acetylmuramoyl-L-alanyl-D-glutamyl-meso-2,6-diaminopimeloyl-D-alanyl-D-alanine => Undecaprenyl-diphospho-N-acetylmuramoyl-L-alanyl-D-glutamyl-meso-2,6-diaminopimeloyl-D-alanyl-D-alanine + UMP | cytosol | 2.7.8.13 | k141_58_18 | -
UDP-N-acetylglucosamine-N-acetylmuramyl-(pentapeptide)pyrophosphoryl-undecaprenol N-acetylglucosamine transferase | UDP-N-acetyl-D-glucosamine + Undecaprenyl-diphospho-N-acetylmuramoyl-L-alanyl-D-glutamyl-meso-2,6-diaminopimeloyl-D-alanyl-D-alanine => H+ + Undecaprenyl-diphospho-N-acetylmuramoyl-(N-acetylglucosamine)-L-ala-D-glu-meso-2,6-diaminopimeloyl-D-ala-D-ala + UDP | cytosol | 2.4.1.227 | k141_58_15 | -
Fatty-acid-CoA ligase (decanoate transport via vectoral Co-A coupling) | ATP [cytosol] + CoA [cytosol] + Decanoate (n-C10:0) [periplasm] + H+ [periplasm] => AMP [cytosol] + Decanoyl-CoA (n-C10:0CoA) [cytosol] + H+ [cytosol] + Diphosphate [cytosol] | several | - | k141_1729_4 or k141_176_37 or k141_616_21 or k141_753_59 | -
Fatty-acid-CoA thioesterase (decanoate) | Decanoyl-CoA (n-C10:0CoA) + H2O => CoA + Decanoate (n-C10:0) + H+ | cytosol | 3.1.2.2 | - | -
Fatty-acid-CoA ligase (dodecanoate transport via vectoral Co-A coupling) | ATP [cytosol] + CoA [cytosol] + Dodecanoate (n-C12:0) [periplasm] + H+ [periplasm] => AMP [cytosol] + Dodecanoyl-CoA (n-C12:0CoA) [cytosol] + H+ [cytosol] + Diphosphate [cytosol] | several | - | k141_1729_4 or k141_176_37 or k141_616_21 or k141_753_59 | -
Fatty-acid-CoA thioesterase (dodecanoate) | Dodecanoyl-CoA (n-C12:0CoA) + H2O => CoA + Dodecanoate (n-C12:0) + H+ | cytosol | 3.1.2.2 | - | -
Fatty-acid-CoA ligase (tetradecanoate transport via vectoral Co-A coupling) | ATP [cytosol] + CoA [cytosol] + H+ [periplasm] + Tetradecanoate (n-C14:0) [periplasm] => AMP [cytosol] + H+ [cytosol] + Diphosphate [cytosol] + Tetradecanoyl-CoA (n-C14:0CoA) [cytosol] | several | - | k141_1729_4 or k141_176_37 or k141_616_21 or k141_753_59 | -
Fatty-acid-CoA thioesterase (tetradecanoate) | H2O + Tetradecanoyl-CoA (n-C14:0CoA) => CoA + H+ + Tetradecanoate (n-C14:0) | cytosol | 3.1.2.2 | - | -
Fatty-acid-CoA ligase (tetradecenoate transport via vectoral Co-A coupling) | ATP [cytosol] + CoA [cytosol] + H+ [periplasm] + Tetradecenoate (n-C14:1) [periplasm] => AMP [cytosol] + H+ [cytosol] + Diphosphate [cytosol] + Tetradecenoyl-CoA (n-C14:1CoA) [cytosol] | several | - | k141_1729_4 or k141_176_37 or k141_616_21 or k141_753_59 | -
Fatty-acid-CoA thioesterase (tetradecenoate) | H2O + Tetradecenoyl-CoA (n-C14:1CoA) => CoA + H+ + Tetradecenoate (n-C14:1) | cytosol | - | - | -
Fatty-acid-CoA ligase (hexadecanoate transport via vectoral Co-A coupling) | ATP [cytosol] + CoA [cytosol] + H+ [periplasm] + Hexadecanoate (n-C16:0) [periplasm] => AMP [cytosol] + H+ [cytosol] + Palmitoyl-CoA (n-C16:0CoA) [cytosol] + Diphosphate [cytosol] | several | - | k141_1729_4 or k141_176_37 or k141_616_21 or k141_753_59 | -
Fatty-acid-CoA thioesterase (hexadecanoate) | H2O + Palmitoyl-CoA (n-C16:0CoA) => CoA + H+ + Hexadecanoate (n-C16:0) | cytosol | 3.1.2.2, 3.1.2.22 | - | -
Fatty-acid-CoA ligase (hexadecenoate transport via vectoral Co-A coupling) | ATP [cytosol] + CoA [cytosol] + H+ [periplasm] + Hexadecenoate (n-C16:1) [periplasm] => AMP [cytosol] + H+ [cytosol] + Hexadecenoyl-CoA (n-C16:1CoA) [cytosol] + Diphosphate [cytosol] | several | - | k141_1729_4 or k141_176_37 or k141_616_21 or k141_753_59 | -
Fatty-acid-CoA thioesterase (hexadecenoate) | H2O + Hexadecenoyl-CoA (n-C16:1CoA) => CoA + H+ + Hexadecenoate (n-C16:1) | cytosol | - | - | -
Fatty-acid-CoA ligase (octadecanoate transport via vectoral Co-A coupling) | ATP [cytosol] + CoA [cytosol] + H+ [periplasm] + Octadecanoate (n-C18:0) [periplasm] => AMP [cytosol] + H+ [cytosol] + Diphosphate [cytosol] + Stearoyl-CoA (n-C18:0CoA) [cytosol] | several | - | k141_1729_4 or k141_176_37 or k141_616_21 or k141_753_59 | -
Fatty-acid-CoA ligase (octadecenoate transport via vectoral Co-A coupling) | ATP [cytosol] + CoA [cytosol] + H+ [periplasm] + Octadecenoate (n-C18:1) [periplasm] => AMP [cytosol] + H+ [cytosol] + Octadecenoyl-CoA (n-C18:1CoA) [cytosol] + Diphosphate [cytosol] | several | - | k141_1729_4 or k141_176_37 or k141_616_21 or k141_753_59 | -
Fatty-acid-CoA thioesterase (octadecenoate) | H2O + Octadecenoyl-CoA (n-C18:1CoA) => CoA + H+ + Octadecenoate (n-C18:1) | cytosol | - | - | -
Fatty-acid-CoA ligase (hexanoate transport via vectoral Co-A coupling) | ATP [cytosol] + CoA [cytosol] + H+ [periplasm] + Hexanoate (n-C6:0) [periplasm] => AMP [cytosol] + H+ [cytosol] + Hexanoyl-CoA (n-C6:0CoA) [cytosol] + Diphosphate [cytosol] | several | - | k141_1729_4 or k141_176_37 or k141_616_21 or k141_753_59 | -
Fatty-acid-CoA thioesterase (hexanoate) | H2O + Hexanoyl-CoA (n-C6:0CoA) => CoA + H+ + Hexanoate (n-C6:0) | cytosol | - | - | -
Fatty-acid-CoA ligase (octanoate transport via vectoral Co-A coupling) | ATP [cytosol] + CoA [cytosol] + H+ [periplasm] + Octanoate (n-C8:0) [periplasm] => AMP [cytosol] + H+ [cytosol] + Octanoyl-CoA (n-C8:0CoA) [cytosol] + Diphosphate [cytosol] | several | - | k141_1729_4 or k141_176_37 or k141_616_21 or k141_753_59 | -
Glucosamine-1-phosphate N-acetyltransferase | Acetyl-CoA + D-Glucosamine 1-phosphate => N-Acetyl-D-glucosamine 1-phosphate + CoA + H+ | cytosol | 2.3.1.157, 2.3.1.4 | k141_1897_18 or k141_691_11 | -
UDP-N-acetylglucosamine diphosphorylase | N-Acetyl-D-glucosamine 1-phosphate + H+ + UTP => Diphosphate + UDP-N-acetyl-D-glucosamine | cytosol | 2.7.7.23 | k141_1897_18 or k141_691_11 | -
UDP-N-acetylglucosamine 1-carboxyvinyltransferase | Phosphoenolpyruvate + UDP-N-acetyl-D-glucosamine => Phosphate + UDP-N-acetyl-3-O-(1-carboxyvinyl)-D-glucosamine | cytosol | 2.5.1.7 | k141_1217_41 | -
UDP-N-acetylenolpyruvoylglucosamine reductase | H+ + NADPH + UDP-N-acetyl-3-O-(1-carboxyvinyl)-D-glucosamine => NADP+ + UDP-N-acetylmuramate | cytosol | 1.3.1.98 | k141_1511_97 | -
UDP-N-acetylmuramoyl-L-alanine synthetase | L-Alanine + ATP + UDP-N-acetylmuramate => ADP + H+ + Phosphate + UDP-N-acetylmuramoyl-L-alanine | cytosol | 6.3.2.8 | k141_58_14 or k141_58_17 | -
UDP-N-acetylmuramoyl-L-alanyl-D-glutamate synthetase | ATP + D-Glutamate + UDP-N-acetylmuramoyl-L-alanine => ADP + H+ + Phosphate + UDP-N-acetylmuramoyl-L-alanyl-D-glutamate | cytosol | 6.3.2.9 | k141_58_17 | -
UDP-N-acetylmuramoyl-L-alanyl-D-glutamyl-meso-2,6-diaminopimelate synthetase | Meso-2,6-Diaminoheptanedioate + ATP + UDP-N-acetylmuramoyl-L-alanyl-D-glutamate => ADP + H+ + Phosphate + UDP-N-acetylmuramoyl-L-alanyl-D-gamma-glutamyl-meso-2,6-diaminopimelate | cytosol | 6.3.2.13 | k141_58_19 | -
UTP-glucose-1-phosphate uridylyltransferase (irreversible) | D-Glucose 1-phosphate + H+ + UTP => Diphosphate + UDPglucose | cytosol | 2.7.7.64, 2.7.7.9 | k141_1729_97 or k141_389_18 or k141_691_11 | -
Glutamine-fructose-6-phosphate transaminase | D-Fructose 6-phosphate + L-Glutamine => D-Glucosamine 6-phosphate + L-Glutamate | cytosol | 2.6.1.16 | k141_1764_14 or k141_667_64 | -
Phosphoglucosamine mutase | D-Glucosamine 1-phosphate <=> D-Glucosamine 6-phosphate | cytosol | 5.4.2.10 | k141_1752_22 or k141_689_8 | -
Glutamate racemase | D-Glutamate <=> L-Glutamate | cytosol | 5.1.1.3 | k141_749_42 | -
Mannose-1-phosphate guanylyltransferase (GDP) | GDP + H+ + D-Mannose 1-phosphate => GDP-D-mannose + Phosphate | cytosol | 2.7.7.22 | k141_1729_97 or k141_616_20 or k141_667_68 or k141_960_34 | -
Myo-inositol 1-phosphatase | H2O + 1D-myo-Inositol 1-phosphate => Myo-Inositol + Phosphate | cytosol | 3.1.3.25 | k141_195_2 | -
Undecaprenyl-diphosphatase | H2O + Undecaprenyl diphosphate => H+ + Phosphate + Undecaprenyl phosphate | cytosol | - | k141_160_199 or k141_1938_60 | -
Undecaprenyl-diphosphatase (periplasm) | H2O + Undecaprenyl diphosphate => H+ + Phosphate + Undecaprenyl phosphate | extracellular space | - | k141_160_199 | -

Subsystem: Cell Envelope Biosynthesis